SRR9220050.asm1 (Gibbons-Lab/2021_microbiome_course_data): Murein Biosynthesis
Organism: an organism or community that the file does not name
16 reactions and 20 genes.
The model file names no subsystems; reactions are grouped by the subsystem or pathway that their identifiers have in BiGG, VMH, KEGG or MetaCyc, so a group may be only a fragment of its pathway.

1. N-Acetylneuraminate pyruvate-lyase, EC 2.5.1.56
   N-Acetyl-D-mannosamine + H2O + Phosphoenolpyruvate <-> N-Acetylneuraminate + Phosphate  (cytosol)
   Genes: k141_49_24

2. Murein polymerizing transglycosylase
   2 Undecaprenyl-diphospho-N-acetylmuramoyl-(N-acetylglucosamine)-L-ala-D-glu-meso-2,6-diaminopimeloyl-D-ala-D-ala [cytosol] -> 2 H+ [cytosol] + Two linked disacharide pentapeptide murein units (uncrosslinked, middle of chain) [periplasm] + 2 Undecaprenyl diphosphate [cytosol]
   Genes: k141_128_66 or k141_212_53 or k141_304_28 or k141_37_16 or (k141_128_66 and k141_234_77) or (k141_212_53 and k141_234_77) or (k141_234_77 and k141_37_16) or (k141_128_66 and k141_234_77 and k141_304_23) or (k141_212_53 and k141_234_77 and k141_304_23) or (k141_234_77 and k141_304_23 and k141_37_16) or (k141_234_77 and k141_304_23 and k141_91_15)

3. Murein crosslinking transpeptidase 1A:(A2pm->D-ala) (periplasm)
   Two linked disacharide pentapeptide murein units (uncrosslinked, middle of chain) -> D-Alanine + Two disacharide linked murein units, pentapeptide crosslinked tetrapeptide (A2pm->D-ala) (middle of chain)  (periplasm)
   Genes: k141_212_53 or k141_274_6 or k141_304_28 or k141_37_16 or (k141_212_53 and k141_274_6 and k141_304_28) or (k141_274_6 and k141_304_28 and k141_37_16)

4. Murein D,D-carboxypeptidase (murein5px4p) (periplasm), EC 3.4.16.4
   H2O + Two disacharide linked murein units, pentapeptide crosslinked tetrapeptide (A2pm->D-ala) (middle of chain) -> D-Alanine + Two disacharide linked murein units, tetrapeptide corsslinked tetrapeptide (A2pm->D-ala) (middle of chain)  (periplasm)
   Genes: k141_184_38 or k141_189_61 or k141_195_81 or k141_274_3 or k141_281_27 or k141_91_41

5. Murein L,D-carboxypeptidase (murein5px4p) (periplasm), EC 3.4.17.13
   H2O + Two disacharide linked murein units, pentapeptide crosslinked tetrapeptide (A2pm->D-ala) (middle of chain) -> D-Alanyl-D-alanine + Two disacharide linked murein units, tripeptide crosslinked tetrapeptide (A2pm->D-ala) (middle of chain)  (periplasm)
   Genes: k141_180_30 or k141_184_63 or k141_234_32 or k141_254_18 or k141_25_17

6. Murein crosslinking transpeptidase 1B:(A2pm->A2pm) (periplasm)
   Two linked disacharide pentapeptide murein units (uncrosslinked, middle of chain) -> D-Alanyl-D-alanine + Two disacharide linked murein units, pentapeptide corsslinked tripeptide (A2pm->A2pm) (middle of chain)  (periplasm)
   Genes: k141_212_53 or k141_254_18 or k141_25_17 or k141_274_6 or k141_37_16

7. Murein L,D-carboxypeptidase (murein5px3p) (periplasm), EC 3.4.17.13
   H2O + Two disacharide linked murein units, pentapeptide corsslinked tripeptide (A2pm->A2pm) (middle of chain) -> D-Alanyl-D-alanine + Two disacharide linked murein units, tripeptide crosslinked tripeptide (A2pm->A2pm) (middle of chain)  (periplasm)
   Genes: k141_180_30 or k141_184_63 or k141_234_32 or k141_254_18 or k141_25_17

8. Murein D,D-carboxypeptidase (murein5p5p) (periplasm), EC 3.4.16.4
   H2O + Two linked disacharide pentapeptide murein units (uncrosslinked, middle of chain) -> D-Alanine + Two linked disacharide pentapeptide and tetrapeptide murein units (uncrosslinked, middle of chain)  (periplasm)
   Genes: k141_184_38 or k141_189_61 or k141_195_81 or k141_274_3 or k141_281_27 or k141_91_41

9. Murein D,D-carboxypeptidase (murein5p4p) (periplasm), EC 3.4.16.4
   H2O + Two linked disacharide pentapeptide and tetrapeptide murein units (uncrosslinked, middle of chain) -> D-Alanine + Two linked disacharide tetrapeptide murein units (uncrosslinked, middle of chain)  (periplasm)
   Genes: k141_184_38 or k141_189_61 or k141_195_81 or k141_274_3 or k141_281_27 or k141_91_41

10. Murein L,D-carboxypeptidase (murein4p4p) (periplasm), EC 3.4.17.13
   H2O + Two linked disacharide tetrapeptide murein units (uncrosslinked, middle of chain) -> D-Alanine + Two linked disacharide tetrapeptide and tripeptide murein units (uncrosslinked, middle of chain)  (periplasm)
   Genes: k141_180_30 or k141_184_63 or k141_234_32 or k141_254_18 or k141_25_17

11. Murein L,D-carboxypeptidase (murein4p3p) (periplasm), EC 3.4.17.13
   H2O + Two linked disacharide tetrapeptide and tripeptide murein units (uncrosslinked, middle of chain) -> D-Alanine + Two linked disacharide tripeptide murein units (uncrosslinked, middle of chain)  (periplasm)
   Genes: k141_180_30 or k141_184_63 or k141_234_32 or k141_254_18 or k141_25_17

12. Murein L,D-carboxypeptidase (murein5p5p) (periplasm), EC 3.4.17.13
   H2O + Two linked disacharide pentapeptide murein units (uncrosslinked, middle of chain) -> D-Alanyl-D-alanine + Two linked disacharide pentapeptide and tripeptide murein units (uncrosslinked, middle of chain)  (periplasm)
   Genes: k141_180_30 or k141_184_63 or k141_234_32 or k141_254_18 or k141_25_17

13. Murein D,D-carboxypeptidase (murein5p3p) (periplasm), EC 3.4.16.4
   H2O + Two linked disacharide pentapeptide and tripeptide murein units (uncrosslinked, middle of chain) -> D-Alanine + Two linked disacharide tetrapeptide and tripeptide murein units (uncrosslinked, middle of chain)  (periplasm)
   Genes: k141_184_38 or k141_189_61 or k141_195_81 or k141_274_3 or k141_281_27 or k141_91_41

14. Murein polymerizing transglycosylase 2 (three linked units)
   Two linked disacharide pentapeptide murein units (uncrosslinked, middle of chain) [periplasm] + Undecaprenyl-diphospho-N-acetylmuramoyl-(N-acetylglucosamine)-L-ala-D-glu-meso-2,6-diaminopimeloyl-D-ala-D-ala [cytosol] -> H+ [cytosol] + Three linked disacharide pentapeptide murein units (uncrosslinked, middle of chain) [periplasm] + Undecaprenyl diphosphate [cytosol]
   Genes: k141_128_66 or k141_212_53 or k141_37_16 or (k141_128_66 and k141_234_77) or (k141_212_53 and k141_234_77) or (k141_234_77 and k141_37_16) or (k141_128_66 and k141_234_77 and k141_304_23) or (k141_212_53 and k141_234_77 and k141_304_23) or (k141_234_77 and k141_304_23 and k141_37_16) or (k141_234_77 and k141_304_23 and k141_91_15)

15. Murein crosslinking transpeptidase 1A:(A2pm->D-ala) (periplasm)
   Three linked disacharide pentapeptide murein units (uncrosslinked, middle of chain) -> 2 D-Alanine + Three disacharide linked murein units (pentapeptide crosslinked tetrapeptide (A2pm->D-ala) tetrapeptide corsslinked tetrapeptide (A2pm->D-ala)) (middle of chain)  (periplasm)
   Genes: k141_212_53 or k141_274_6 or k141_304_28 or k141_37_16 or (k141_212_53 and k141_274_6 and k141_304_28) or (k141_274_6 and k141_304_28 and k141_37_16)

16. Murein D,D-carboxypeptidase (murein5px4px4p) (periplasm), EC 3.4.16.4
   H2O + Three disacharide linked murein units (pentapeptide crosslinked tetrapeptide (A2pm->D-ala) tetrapeptide corsslinked tetrapeptide (A2pm->D-ala)) (middle of chain) -> D-Alanine + Three disacharide linked murein units (tetrapeptide crosslinked tetrapeptide (A2pm->D-ala) & tetrapeptide corsslinked tetrapeptide (A2pm->D-ala)) (middle of chain)  (periplasm)
   Genes: k141_184_38 or k141_189_61 or k141_195_81 or k141_274_3 or k141_281_27 or k141_91_41

Genes: k141_49_24, k141_212_53, k141_274_6, k141_304_28, k141_37_16, k141_254_18, k141_25_17, k141_184_38, k141_189_61, k141_195_81, k141_274_3, k141_281_27, k141_91_41, k141_180_30, k141_184_63, k141_234_32, k141_128_66, k141_234_77, k141_304_23, k141_91_15